iYL1228 strain model KP5649: Transport, Inner Membrane
Organism: Klebsiella pneumoniae strain KP5649
88 reactions and 87 genes.

1. 1,3-propanediol transporter (facilitated diffusion, periplasm)
   1,3-Propanediol [periplasm] <-> 1,3-Propanediol [cytosol]

2. 2,3-diaminopropionate transport in via proton symport
   2,3-diaminopropionate [periplasm] + H+ [periplasm] -> 2,3-diaminopropionate [cytosol] + H+ [cytosol]

3. Adenine transport via proton symport (reversible) (periplasm)
   Adenine [periplasm] + H+ [periplasm] <-> Adenine [cytosol] + H+ [cytosol]
   Genes: yicE [KPN_04013]

4. Cytosine transport in via proton symport (periplasm)
   Cytosine [periplasm] + H+ [periplasm] -> Cytosine [cytosol] + H+ [cytosol]
   Genes: KPN_00633

5. D-cysteine uptake via ABC system (periplasm)
   ATP C10H12N5O13P3 [cytosol] + D-Cysteine [periplasm] + H2O [cytosol] -> ADP C10H12N5O10P2 [cytosol] + D-Cysteine [cytosol] + H+ [cytosol] + Phosphate [cytosol]

6. Dihydroxyacetone transport via facilitated diffusion (periplasm)
   Dihydroxyacetone [periplasm] <-> Dihydroxyacetone [cytosol]

7. Guanine transport in via proton symport (periplasm)
   Guanine [periplasm] + H+ [periplasm] -> Guanine [cytosol] + H+ [cytosol]
   Genes: yicE [KPN_04013]

8. S-methylmethionine permease (periplasm)
   H+ [periplasm] + S-Methyl-L-methionine [periplasm] -> H+ [cytosol] + S-Methyl-L-methionine [cytosol]
   Genes: mmuP [KPN_00309]

9. Mannitol transport via PEP:Pyr PTS (periplasm)
   D-Mannitol [periplasm] + Phosphoenolpyruvate [cytosol] -> D-Mannitol 1-phosphate [cytosol] + Pyruvate [cytosol]
   Genes: ptsI [KPN_02763] and mtlA [KPN_03942] and ptsH [KPN_02762]

10. Manganese (Mn+2) transport in via proton symport (periplasm)
   H+ [periplasm] + Manganese [periplasm] -> H+ [cytosol] + Manganese [cytosol]
   Genes: mntH [KPN_02743]

11. Methanesulfonate transport via ABC system (periplasm)
   ATP C10H12N5O13P3 [cytosol] + H2O [cytosol] + Methanesulfonate [periplasm] -> ADP C10H12N5O10P2 [cytosol] + H+ [cytosol] + Methanesulfonate [cytosol] + Phosphate [cytosol]
   Genes: ssuA [KPN_00972] and ssuC [KPN_00970] and ssuB [KPN_00969]

12. Nitrious oxide transport (diffusion)
   Nitrous oxide [periplasm] <-> Nitrous oxide [cytosol]
   Genes: KPN_SPONT

13. Nicotinic acid uptake (periplasm)
   Nicotinate [periplasm] -> Nicotinate [cytosol]

14. NMN permease (periplasm)
   NMN C11H14N2O8P [periplasm] -> NMN C11H14N2O8P [cytosol]
   Genes: pnuC [KPN_00755]

15. NO transport (diffusion)
   Nitric oxide [periplasm] <-> Nitric oxide [cytosol]
   Genes: KPN_SPONT

16. Ornithine transport via ABC system (periplasm), EC 3.6.3.21
   ATP C10H12N5O13P3 [cytosol] + H2O [cytosol] + Ornithine [periplasm] -> ADP C10H12N5O10P2 [cytosol] + H+ [cytosol] + Ornithine [cytosol] + Phosphate [cytosol]
   Genes: argT [KPN_02700] and hisQ [KPN_02698] and hisM [KPN_02697] and hisP [KPN_02696]

17. Orotate transport via proton symport (2 H) (periplasm)
   2 H+ [periplasm] + Orotate C5H3N2O4 [periplasm] -> 2 H+ [cytosol] + Orotate C5H3N2O4 [cytosol]
   Genes: dctA [KPN_03878]

18. Phosphatidate transport via ABC system (n-C12:0, periplasm)
   ATP C10H12N5O13P3 [cytosol] + H2O [cytosol] + 1,2-didodecanoyl-sn-glycerol 3-phosphate [cytosol] -> ADP C10H12N5O10P2 [cytosol] + H+ [cytosol] + 1,2-didodecanoyl-sn-glycerol 3-phosphate [periplasm] + Phosphate [cytosol]
   Genes: msbA [KPN_00941]

19. Phosphatidate transport via ABC system (n-C14:0, periplasm)
   ATP C10H12N5O13P3 [cytosol] + H2O [cytosol] + 1,2-ditetradecanoyl-sn-glycerol 3-phosphate [cytosol] -> ADP C10H12N5O10P2 [cytosol] + H+ [cytosol] + 1,2-ditetradecanoyl-sn-glycerol 3-phosphate [periplasm] + Phosphate [cytosol]
   Genes: msbA [KPN_00941]

20. Phosphatidate transport via ABC system (n-C14:1, periplasm)
   ATP C10H12N5O13P3 [cytosol] + H2O [cytosol] + 1,2-ditetradec-7-enoyl-sn-glycerol 3-phosphate [cytosol] -> ADP C10H12N5O10P2 [cytosol] + H+ [cytosol] + 1,2-ditetradec-7-enoyl-sn-glycerol 3-phosphate [periplasm] + Phosphate [cytosol]
   Genes: msbA [KPN_00941]

21. Phosphatidate transport via ABC system (n-C16:0, periplasm)
   ATP C10H12N5O13P3 [cytosol] + H2O [cytosol] + 1,2-dihexadecanoyl-sn-glycerol 3-phosphate [cytosol] -> ADP C10H12N5O10P2 [cytosol] + H+ [cytosol] + 1,2-dihexadecanoyl-sn-glycerol 3-phosphate [periplasm] + Phosphate [cytosol]
   Genes: msbA [KPN_00941]

22. Phosphatidate transport via ABC system (n-C16:1, periplasm)
   ATP C10H12N5O13P3 [cytosol] + H2O [cytosol] + 1,2-dihexadec-9-enoyl-sn-glycerol 3-phosphate [cytosol] -> ADP C10H12N5O10P2 [cytosol] + H+ [cytosol] + 1,2-dihexadec-9-enoyl-sn-glycerol 3-phosphate [periplasm] + Phosphate [cytosol]
   Genes: msbA [KPN_00941]

23. Phosphatidate transport via ABC system (n-C18:0, periplasm)
   ATP C10H12N5O13P3 [cytosol] + H2O [cytosol] + 1,2-dioctadecanoyl-sn-glycerol 3-phosphate [cytosol] -> ADP C10H12N5O10P2 [cytosol] + H+ [cytosol] + 1,2-dioctadecanoyl-sn-glycerol 3-phosphate [periplasm] + Phosphate [cytosol]
   Genes: msbA [KPN_00941]

24. Phosphatidate transport via ABC system (n-C18:1, periplasm)
   ATP C10H12N5O13P3 [cytosol] + H2O [cytosol] + 1,2-dioctadec-11-enoyl-sn-glycerol 3-phosphate [cytosol] -> ADP C10H12N5O10P2 [cytosol] + H+ [cytosol] + 1,2-dioctadec-11-enoyl-sn-glycerol 3-phosphate [periplasm] + Phosphate [cytosol]
   Genes: msbA [KPN_00941]

25. Phosphatidylethanolamine transport via ABC system (n-C12:0, periplasm)
   ATP C10H12N5O13P3 [cytosol] + H2O [cytosol] + Phosphatidylethanolamine (didodecanoyl, n-C12:0) [cytosol] -> ADP C10H12N5O10P2 [cytosol] + H+ [cytosol] + Phosphatidylethanolamine (didodecanoyl, n-C12:0) [periplasm] + Phosphate [cytosol]
   Genes: msbA [KPN_00941]

26. Phosphatidylethanolamine transport via ABC system (n-C14:0, periplasm)
   ATP C10H12N5O13P3 [cytosol] + H2O [cytosol] + Phosphatidylethanolamine (ditetradecanoyl, n-C14:0) [cytosol] -> ADP C10H12N5O10P2 [cytosol] + H+ [cytosol] + Phosphatidylethanolamine (ditetradecanoyl, n-C14:0) [periplasm] + Phosphate [cytosol]
   Genes: msbA [KPN_00941]

27. Phosphatidylethanolamine transport via ABC system (n-C14:1, periplasm)
   ATP C10H12N5O13P3 [cytosol] + H2O [cytosol] + Phosphatidylethanolamine (ditetradec-7-enoyl, n-C14:1) [cytosol] -> ADP C10H12N5O10P2 [cytosol] + H+ [cytosol] + Phosphatidylethanolamine (ditetradec-7-enoyl, n-C14:1) [periplasm] + Phosphate [cytosol]
   Genes: msbA [KPN_00941]

28. Phosphatidylethanolamine transport via ABC system (n-C16:0, periplasm)
   ATP C10H12N5O13P3 [cytosol] + H2O [cytosol] + Phosphatidylethanolamine (dihexadecanoyl, n-C16:0) [cytosol] -> ADP C10H12N5O10P2 [cytosol] + H+ [cytosol] + Phosphatidylethanolamine (dihexadecanoyl, n-C16:0) [periplasm] + Phosphate [cytosol]
   Genes: msbA [KPN_00941]

29. Phosphatidylethanolamine transport via ABC system (n-C16:1, periplasm)
   ATP C10H12N5O13P3 [cytosol] + H2O [cytosol] + Phosphatidylethanolamine (dihexadec-9enoyl, n-C16:1) [cytosol] -> ADP C10H12N5O10P2 [cytosol] + H+ [cytosol] + Phosphatidylethanolamine (dihexadec-9enoyl, n-C16:1) [periplasm] + Phosphate [cytosol]
   Genes: msbA [KPN_00941]

30. Phosphatidylethanolamine transport via ABC system (n-C18:0, periplasm)
   ATP C10H12N5O13P3 [cytosol] + H2O [cytosol] + Phosphatidylethanolamine (dioctadecanoyl, n-C18:0) [cytosol] -> ADP C10H12N5O10P2 [cytosol] + H+ [cytosol] + Phosphatidylethanolamine (dioctadecanoyl, n-C18:0) [periplasm] + Phosphate [cytosol]
   Genes: msbA [KPN_00941]

31. Phosphatidylethanolamine transport via ABC system (n-C18:1, periplasm)
   ATP C10H12N5O13P3 [cytosol] + H2O [cytosol] + Phosphatidylethanolamine (dioctadec-11-enoyl, n-C18:1) [cytosol] -> ADP C10H12N5O10P2 [cytosol] + H+ [cytosol] + Phosphatidylethanolamine (dioctadec-11-enoyl, n-C18:1) [periplasm] + Phosphate [cytosol]
   Genes: msbA [KPN_00941]

32. Phosphatidylglycerol transport via ABC system (n-C12:0, periplasm)
   ATP C10H12N5O13P3 [cytosol] + H2O [cytosol] + Phosphatidylglycerol (didodecanoyl, n-C12:0) [cytosol] -> ADP C10H12N5O10P2 [cytosol] + H+ [cytosol] + Phosphatidylglycerol (didodecanoyl, n-C12:0) [periplasm] + Phosphate [cytosol]
   Genes: msbA [KPN_00941]

33. Phosphatidylglycerol transport via ABC system (n-C14:0, periplasm)
   ATP C10H12N5O13P3 [cytosol] + H2O [cytosol] + Phosphatidylglycerol (ditetradecanoyl, n-C14:0) [cytosol] -> ADP C10H12N5O10P2 [cytosol] + H+ [cytosol] + Phosphatidylglycerol (ditetradecanoyl, n-C14:0) [periplasm] + Phosphate [cytosol]
   Genes: msbA [KPN_00941]

34. Phosphatidylglycerol transport via ABC system (n-C14:1, periplasm)
   ATP C10H12N5O13P3 [cytosol] + H2O [cytosol] + Phosphatidylglycerol (ditetradec-7-enoyl, n-C14:1) [cytosol] -> ADP C10H12N5O10P2 [cytosol] + H+ [cytosol] + Phosphatidylglycerol (ditetradec-7-enoyl, n-C14:1) [periplasm] + Phosphate [cytosol]
   Genes: msbA [KPN_00941]

35. Phosphatidylglycerol transport via ABC system (n-C16:0, periplasm)
   ATP C10H12N5O13P3 [cytosol] + H2O [cytosol] + Phosphatidylglycerol (dihexadecanoyl, n-C16:0) [cytosol] -> ADP C10H12N5O10P2 [cytosol] + H+ [cytosol] + Phosphatidylglycerol (dihexadecanoyl, n-C16:0) [periplasm] + Phosphate [cytosol]
   Genes: msbA [KPN_00941]

36. Phosphatidylglycerol transport via ABC system (n-C16:1, periplasm)
   ATP C10H12N5O13P3 [cytosol] + H2O [cytosol] + Phosphatidylglycerol (dihexadec-9-enoyl, n-C16:1) [cytosol] -> ADP C10H12N5O10P2 [cytosol] + H+ [cytosol] + Phosphatidylglycerol (dihexadec-9-enoyl, n-C16:1) [periplasm] + Phosphate [cytosol]
   Genes: msbA [KPN_00941]

37. Phosphatidylglycerol transport via ABC system (n-C18:0, periplasm)
   ATP C10H12N5O13P3 [cytosol] + H2O [cytosol] + Phosphatidylglycerol (dioctadecanoyl, n-C18:0) [cytosol] -> ADP C10H12N5O10P2 [cytosol] + H+ [cytosol] + Phosphatidylglycerol (dioctadecanoyl, n-C18:0) [periplasm] + Phosphate [cytosol]
   Genes: msbA [KPN_00941]

38. Phosphatidylglycerol transport via ABC system (n-C18:1, periplasm)
   ATP C10H12N5O13P3 [cytosol] + H2O [cytosol] + Phosphatidylglycerol (dioctadec-11-enoyl, n-C18:1) [cytosol] -> ADP C10H12N5O10P2 [cytosol] + H+ [cytosol] + Phosphatidylglycerol (dioctadec-11-enoyl, n-C18:1) [periplasm] + Phosphate [cytosol]
   Genes: msbA [KPN_00941]

39. Phosphatidylglycerophosphate transport via ABC system (n-C12:0, periplasm)
   ATP C10H12N5O13P3 [cytosol] + H2O [cytosol] + Phosphatidylglycerophosphate (didodecanoyl, n-C12:0) [cytosol] -> ADP C10H12N5O10P2 [cytosol] + H+ [cytosol] + Phosphatidylglycerophosphate (didodecanoyl, n-C12:0) [periplasm] + Phosphate [cytosol]
   Genes: msbA [KPN_00941]

40. Phosphatidylglycerophosphate transport via ABC system (n-C14:0, periplasm)
   ATP C10H12N5O13P3 [cytosol] + H2O [cytosol] + Phosphatidylglycerophosphate (ditetradecanoyl, n-C14:0) [cytosol] -> ADP C10H12N5O10P2 [cytosol] + H+ [cytosol] + Phosphatidylglycerophosphate (ditetradecanoyl, n-C14:0) [periplasm] + Phosphate [cytosol]
   Genes: msbA [KPN_00941]

41. Phosphatidylglycerophosphate transport via ABC system (n-C14:1, periplasm)
   ATP C10H12N5O13P3 [cytosol] + H2O [cytosol] + Phosphatidylglycerophosphate (ditetradec-7-enoyl, n-C14:1) [cytosol] -> ADP C10H12N5O10P2 [cytosol] + H+ [cytosol] + Phosphatidylglycerophosphate (ditetradec-7-enoyl, n-C14:1) [periplasm] + Phosphate [cytosol]
   Genes: msbA [KPN_00941]

42. Phosphatidylglycerophosphate transport via ABC system (n-C16:0, periplasm)
   ATP C10H12N5O13P3 [cytosol] + H2O [cytosol] + Phosphatidylglycerophosphate (dihexadecanoyl, n-C16:0) [cytosol] -> ADP C10H12N5O10P2 [cytosol] + H+ [cytosol] + Phosphatidylglycerophosphate (dihexadecanoyl, n-C16:0) [periplasm] + Phosphate [cytosol]
   Genes: msbA [KPN_00941]

43. Phosphatidylglycerophosphate transport via ABC system (n-C16:1, periplasm)
   ATP C10H12N5O13P3 [cytosol] + H2O [cytosol] + Phosphatidylglycerophosphate (dihexadec-9-enoyl, n-C16:1) [cytosol] -> ADP C10H12N5O10P2 [cytosol] + H+ [cytosol] + Phosphatidylglycerophosphate (dihexadec-9-enoyl, n-C16:1) [periplasm] + Phosphate [cytosol]
   Genes: msbA [KPN_00941]

44. Phosphatidylglycerophosphate transport via ABC system (n-C18:0, periplasm)
   ATP C10H12N5O13P3 [cytosol] + H2O [cytosol] + Phosphatidylglycerophosphate (dioctadecanoyl, n-C18:0) [cytosol] -> ADP C10H12N5O10P2 [cytosol] + H+ [cytosol] + Phosphatidylglycerophosphate (dioctadecanoyl, n-C18:0) [periplasm] + Phosphate [cytosol]
   Genes: msbA [KPN_00941]

45. Phosphatidylglycerophosphate transport via ABC system (n-C18:1, periplasm)
   ATP C10H12N5O13P3 [cytosol] + H2O [cytosol] + Phosphatidylglycerophosphate (dioctadec-11-enoyl, n-C18:1) [cytosol] -> ADP C10H12N5O10P2 [cytosol] + H+ [cytosol] + Phosphatidylglycerophosphate (dioctadec-11-enoyl, n-C18:1) [periplasm] + Phosphate [cytosol]
   Genes: msbA [KPN_00941]

46. Protoheme transport via ABC system (periplasm), EC 3.6.3.41
   ATP C10H12N5O13P3 [cytosol] + H2O [cytosol] + Protoheme C34H30FeN4O4 [cytosol] -> ADP C10H12N5O10P2 [cytosol] + H+ [cytosol] + Protoheme C34H30FeN4O4 [periplasm] + Phosphate [cytosol]
   Genes: ccmB [KPN_02080] and ccmA [KPN_02081] and ccmC [KPN_02079]

47. L-phenylalanine reversible transport via proton symport (periplasm)
   H+ [periplasm] + L-Phenylalanine [periplasm] <-> H+ [cytosol] + L-Phenylalanine [cytosol]
   Genes: KPN_00537 or aroP [KPN_00116]

48. Pantothenate sodium symporter (periplasm)
   Sodium [periplasm] + (R)-Pantothenate [periplasm] -> Sodium [cytosol] + (R)-Pantothenate [cytosol]
   Genes: panF [KPN_03667]

49. Propanal transport via channel (periplasm)
   Propanal [cytosol] <-> Propanal [periplasm]

50. Na+/Propionate symporter (periplasm)
   Sodium [periplasm] + Propionate (n-C3:0) [periplasm] -> Sodium [cytosol] + Propionate (n-C3:0) [cytosol]
   Genes: putP [KPN_01042]

51. 3-phenylpropionate transport via proton symport, reversible (periplasm)
   H+ [periplasm] + Phenylpropanoate [periplasm] <-> H+ [cytosol] + Phenylpropanoate [cytosol]
   Genes: hcaT [KPN_02870]

52. L-Prolinylglycine (Pro-Gly) transport via ABC system (periplasm)
   ATP C10H12N5O13P3 [cytosol] + H2O [cytosol] + L-Prolinylglycine [periplasm] -> ADP C10H12N5O10P2 [cytosol] + H+ [cytosol] + Phosphate [cytosol] + L-Prolinylglycine [cytosol]
   Genes: dppD [KPN_03896] and dppF [KPN_03895] and dppA [KPN_03899] and dppB [KPN_03898] and dppC [KPN_03897]

53. L-proline transport via ABC system (periplasm)
   ATP C10H12N5O13P3 [cytosol] + H2O [cytosol] + L-Proline [periplasm] -> ADP C10H12N5O10P2 [cytosol] + H+ [cytosol] + Phosphate [cytosol] + L-Proline [cytosol]
   Genes: proW [KPN_03009] and proV [KPN_03008] and proX [KPN_03010]

54. L-proline reversible transport via proton symport (periplasm)
   H+ [periplasm] + L-Proline [periplasm] <-> H+ [cytosol] + L-Proline [cytosol]
   Genes: proP [KPN_04503]

55. Na+/Proline-L symporter (periplasm)
   Sodium [periplasm] + L-Proline [periplasm] -> Sodium [cytosol] + L-Proline [cytosol]
   Genes: putP [KPN_01042]

56. Putrescine transport via ABC system (periplasm), EC 3.6.3.31
   ATP C10H12N5O13P3 [cytosol] + H2O [cytosol] + Putrescine [periplasm] -> ADP C10H12N5O10P2 [cytosol] + H+ [cytosol] + Phosphate [cytosol] + Putrescine [cytosol]
   Genes: (potH [KPN_00887] and potG [KPN_00886] and potI [KPN_00888] and potF [KPN_00885]) or (ydcT [KPN_01927] and ydcV [KPN_01925] and ydcS [KPN_01928] and ydcU [KPN_01926]) or (potA [KPN_01132] and potC [KPN_01130] and potB [KPN_01131] and potD [KPN_01129])

57. Putrescine transport in via proton symport
   H+ [periplasm] + Putrescine [periplasm] -> H+ [cytosol] + Putrescine [cytosol]
   Genes: KPN_01022

58. D-ribose transport via ABC system (periplasm), EC 3.6.3.17
   ATP C10H12N5O13P3 [cytosol] + H2O [cytosol] + D-Ribose [periplasm] -> ADP C10H12N5O10P2 [cytosol] + H+ [cytosol] + Phosphate [cytosol] + D-Ribose [cytosol]
   Genes: rbsD [KPN_04153] and rbsB [KPN_04156] and rbsA [KPN_04154] and rbsC [KPN_04155]

59. L-rhamnose transport via proton symport (periplasm)
   H+ [periplasm] + L-Rhamnose [periplasm] -> H+ [cytosol] + L-Rhamnose [cytosol]
   Genes: rhaT [KPN_04216]

60. D-sorbitol transport via PEP:Pyr PTS (periplasm)
   Phosphoenolpyruvate [cytosol] + D-Sorbitol [periplasm] -> Pyruvate [cytosol] + D-Sorbitol 6-phosphate [cytosol]
   Genes: srlA [KPN_03037] and srlE [KPN_03038] and ptsI [KPN_02763] and srlB [KPN_03039] and ptsH [KPN_02762]

61. L-serine reversible transport via proton symport (periplasm)
   H+ [periplasm] + L-Serine [periplasm] <-> H+ [cytosol] + L-Serine [cytosol]
   Genes: tdcC [KPN_02294]

62. L-serine via sodium symport (periplasm)
   Sodium [periplasm] + L-Serine [periplasm] -> Sodium [cytosol] + L-Serine [cytosol]
   Genes: ygjU [KPN_03517]

63. Shikimate transport in via proton symport (periplasm)
   H+ [periplasm] + Shikimate [periplasm] -> H+ [cytosol] + Shikimate [cytosol]
   Genes: shiA [KPN_02458]

64. Spermidine transport via ABC system (periplasm), EC 3.6.3.31
   ATP C10H12N5O13P3 [cytosol] + H2O [cytosol] + Spermidine [periplasm] -> ADP C10H12N5O10P2 [cytosol] + H+ [cytosol] + Phosphate [cytosol] + Spermidine [cytosol]
   Genes: (potA [KPN_01132] and potC [KPN_01130] and potB [KPN_01131] and potD [KPN_01129]) or (ydcT [KPN_01927] and ydcV [KPN_01925] and ydcS [KPN_01928] and ydcU [KPN_01926])

65. Sulfoacetate transport via ABC system (periplasm)
   ATP C10H12N5O13P3 [cytosol] + H2O [cytosol] + Sulfoacetate [periplasm] -> ADP C10H12N5O10P2 [cytosol] + H+ [cytosol] + Phosphate [cytosol] + Sulfoacetate [cytosol]
   Genes: ssuA [KPN_00972] and ssuC [KPN_00970] and ssuB [KPN_00969]

66. Taurine transport via ABC system (periplasm), EC 3.6.3.36
   ATP C10H12N5O13P3 [cytosol] + H2O [cytosol] + Taurine C2H7NO3S [periplasm] -> ADP C10H12N5O10P2 [cytosol] + H+ [cytosol] + Phosphate [cytosol] + Taurine C2H7NO3S [cytosol]
   Genes: tauB [KPN_00312] and tauA [KPN_00311] and tauC [KPN_00313]

67. Thiol:disulfide reductase (DsbC)
   Protein disulfide isomerase II (oxidized) [periplasm] + Fused thiol:disulfide interchange protein (reduced) [cytosol] -> Protein disulfide isomerase II (reduced) [periplasm] + Fused thiol:disulfide interchange protein (oxidized) [cytosol]
   Genes: dsbD [KPN_04526] and dsbC [KPN_03321]

68. Thiol:disulfide reductase (DsbG)
   Fused thiol:disulfide interchange protein (reduced) [cytosol] + Periplasmic disulfide isomerase/thiol-disulphide oxidase (oxidized) [periplasm] -> Fused thiol:disulfide interchange protein (oxidized) [cytosol] + Periplasmic disulfide isomerase/thiol-disulphide oxidase (reduced) [periplasm]
   Genes: dsbD [KPN_04526] and dsbG [KPN_00649]

69. Thymidine transport in via proton symport (periplasm)
   H+ [periplasm] + Thymidine C10H14N2O5 [periplasm] -> H+ [cytosol] + Thymidine C10H14N2O5 [cytosol]
   Genes: nupC [KPN_02744] or nupG [KPN_03396]

70. Thiamine transport via ABC system (periplasm)
   ATP C10H12N5O13P3 [cytosol] + H2O [cytosol] + Thiamin [periplasm] -> ADP C10H12N5O10P2 [cytosol] + H+ [cytosol] + Phosphate [cytosol] + Thiamin [cytosol]
   Genes: tbpA [KPN_00067] and yabJ [KPN_00065] and thiP [KPN_00066]

71. L-tryptophan reversible transport via proton symport (periplasm)
   H+ [periplasm] + L-Tryptophan [periplasm] <-> H+ [cytosol] + L-Tryptophan [cytosol]
   Genes: mtr [KPN_03569] or aroP [KPN_00116]

72. L-tyrosine reversible transport via proton symport (periplasm)
   H+ [periplasm] + L-Tyrosine [periplasm] <-> H+ [cytosol] + L-Tyrosine [cytosol]
   Genes: KPN_00537 or aroP [KPN_00116] or tyrP [KPN_02404]

73. Uracil transport in via proton symport (periplasm)
   H+ [periplasm] + Uracil [periplasm] -> H+ [cytosol] + Uracil [cytosol]
   Genes: uraA [KPN_02820]

74. Uracil transport in via proton symport (periplasm)
   H+ [periplasm] + Uracil [periplasm] <-> H+ [cytosol] + Uracil [cytosol]
   Genes: ycdG [KPN_01032]

75. Urea transport via facilitate diffusion (periplasm)
   Urea CH4N2O [periplasm] <-> Urea CH4N2O [cytosol]
   Genes: glpF [KPN_03485] or glpF [KPN_04010]

76. Uridine transport in via proton symport (periplasm)
   H+ [periplasm] + Uridine [periplasm] -> H+ [cytosol] + Uridine [cytosol]
   Genes: nupG [KPN_03396] or nupC [KPN_02744]

77. L-valine reversible transport via proton symport (periplasm)
   H+ [periplasm] + L-Valine [periplasm] <-> H+ [cytosol] + L-Valine [cytosol]
   Genes: brnQ [KPN_00342]

78. Xanthine transport in via proton symport (periplasm)
   H+ [periplasm] + Xanthine [periplasm] -> H+ [cytosol] + Xanthine [cytosol]
   Genes: yicE [KPN_04013]

79. D-xylose transport via ABC system (periplasm)
   ATP C10H12N5O13P3 [cytosol] + H2O [cytosol] + D-Xylose [periplasm] -> ADP C10H12N5O10P2 [cytosol] + H+ [cytosol] + Phosphate [cytosol] + D-Xylose [cytosol]
   Genes: xylH [KPN_03932] and xylG [KPN_03931] and xylF [KPN_03930]

80. Melibiose transport in via symport (periplasm)
   H+ [periplasm] + Melibiose C12H22O11 [periplasm] -> H+ [cytosol] + Melibiose C12H22O11 [cytosol]
   Genes: melB [KPN_04506]

81. Melibiose transport in via antiport (periplasm)
   H+ [periplasm] + Melibiose C12H22O11 [cytosol] -> H+ [cytosol] + Melibiose C12H22O11 [periplasm]
   Genes: sotB [KPN_01628]

82. Succinate transport via proton symport (2 H) (periplasm)
   2 H+ [periplasm] + Succinate [periplasm] -> 2 H+ [cytosol] + Succinate [cytosol]
   Genes: dctA [KPN_03878]

83. Succinate:fumarate antiporter (periplasm)
   Fumarate [periplasm] + Succinate [cytosol] <-> Fumarate [cytosol] + Succinate [periplasm]
   Genes: dcuA [KPN_04528] or dcuC [KPN_00654] or dcuB [KPN_04367]

84. Succintate transport via proton symport (3 H) (periplasm)
   3 H+ [periplasm] + Succinate [periplasm] -> 3 H+ [cytosol] + Succinate [cytosol]
   Genes: dcuA [KPN_04528] or dcuB [KPN_04367]

85. Tartrate/succinate antiporter (periplasm)
   Succinate [cytosol] + L-tartrate [periplasm] <-> Succinate [periplasm] + L-tartrate [cytosol]
   Genes: KPN_01547

86. L-threonine efflux transport via proton antiport (periplasm)
   H+ [periplasm] + L-Threonine [cytosol] -> H+ [cytosol] + L-Threonine [periplasm]
   Genes: ybiF [KPN_00842] or rhtC [KPN_04318]

87. L-threonine reversible transport via proton symport (periplasm)
   H+ [periplasm] + L-Threonine [periplasm] <-> H+ [cytosol] + L-Threonine [cytosol]
   Genes: tdcC [KPN_02294]

88. L-threonine  via sodium symport (periplasm)
   Sodium [periplasm] + L-Threonine [periplasm] -> Sodium [cytosol] + L-Threonine [cytosol]
   Genes: ygjU [KPN_03517]